Organism: Homo sapiens
Category: Metabolic

Description
A triglyceride (TG, triacylglycerol, TAG, or triacylglyceride) is an ester derived from glycerol and three fatty acids. Triglycerides are the main constituents of body fat in humans and other animals, as well as vegetable fat. They are also present in the blood to enable the bidirectional transference of adipose fat and blood glucose from the liver, and are a major component of human skin oils. (Wikipedia) De novo biosynthesis of triglycerides is also known as the phosphatidic acid pathway, and it is mainly associated with the liver and adipose tissue. All membrane-localized enzymes are coloured dark green in the image. First, dihydroxyacetone phosphate (or glycerone phosphate) from glycolysis is used by the cytosolic enzyme glycerol-3-phosphate dehydrogenase [NAD(+)] to synthesize sn-glycerol 3-phosphate. Second, the mitochondrial outer membrane enzyme glycerol-3-phosphate acyltransferase esterifies an acyl-group to the sn-1 position of sn-glycerol 3-phosphate to form 1-acyl-sn-glycerol 3-phosphate (lysophosphatidic acid or LPA). The next three steps are localized to the endoplasmic reticulum membrane. The enzyme 1-acyl-sn-glycerol-3-phosphate acyltransferase converts LPA into phosphatidic acid (1,2-diacyl-sn-glycerol 3-phosphate) by esterifying an acyl-group to the sn-2 position of the glycerol backbone. Next, magnesium-dependent phosphatidate phosphatase catalyzes the conversion of phosphatidic acid into diacylglycerol. Last, the enzyme diacylglycerol O-acyltransferase synthesizes triacylglycerol from diacylglycerol and a fatty acyl-CoA.

Proteins
Glycerol-3-phosphate acyltransferase 1, mitochondrial (GPAM, Q9HCL2); Glycerol-3-phosphate dehydrogenase [NAD(+)], cytoplasmic (GPD1, P21695); 1-acyl-sn-glycerol-3-phosphate acyltransferase alpha (AGPAT1, Q99943); Diacylglycerol O-acyltransferase 1 (DGAT1, O75907); Phosphatidate phosphatase LPIN1 (LPIN1, Q14693)

Metabolites
Adrenoyl-CoA; Coenzyme A; DG(22:1(13Z)/22:4(7Z,10Z,13Z,16Z)/0:0); Dihydroxyacetone phosphate; Docosadienoyl-CoA; Erucoyl-CoA; Glycerol 3-phosphate; Hydrogen Ion; LPA(22:1(13Z)/0:0); NAD; NADH; PA(22:1(13Z)/22:4(7Z,10Z,13Z,16Z)); Phosphate; TG(22:1(13Z)/22:4(7Z,10Z,13Z,16Z)/22:2(13Z,16Z)); Water

Steps
1. NADH + Dihydroxyacetone phosphate + Hydrogen Ion => NAD + Glycerol 3-phosphate; enzyme: Glycerol-3-phosphate dehydrogenase [NAD(+)], cytoplasmic (GPD1)
2. Glycerol 3-phosphate + Erucoyl-CoA => Coenzyme A + LPA(22:1(13Z)/0:0); enzyme: Glycerol-3-phosphate acyltransferase 1, mitochondrial (GPAM)
3. LPA(22:1(13Z)/0:0) + Adrenoyl-CoA => Coenzyme A + PA(22:1(13Z)/22:4(7Z,10Z,13Z,16Z)); enzyme: 1-acyl-sn-glycerol-3-phosphate acyltransferase alpha (AGPAT1)
4. Water + PA(22:1(13Z)/22:4(7Z,10Z,13Z,16Z)) => DG(22:1(13Z)/22:4(7Z,10Z,13Z,16Z)/0:0) + Phosphate; enzyme: Phosphatidate phosphatase LPIN1 (LPIN1)
5. DG(22:1(13Z)/22:4(7Z,10Z,13Z,16Z)/0:0) + Docosadienoyl-CoA => Coenzyme A + TG(22:1(13Z)/22:4(7Z,10Z,13Z,16Z)/22:2(13Z,16Z)); enzyme: Diacylglycerol O-acyltransferase 1 (DGAT1)

Linked pathways
Glycolysis via Dihydroxyacetone phosphate

References
PMID 18238778, PMID 21873652, PMID 16214399, PMID 8944226, PMID 24549054, PMID 7772607, PMID 14702039, PMID 17974005

Pathway: De Novo Triacylglycerol Biosynthesis TG(22:1(13Z)/22:4(7Z,10Z,13Z,16Z)/22:2(13Z,16Z)) (SMP0023670, PW024545)